One subsystem of 126385.6 (emmamglass/ProbioticsAndWomensHealth), a genome-scale metabolic model of Providencia alcalifaciens: 6 reactions and 1 gene.
The model file names no subsystems; reactions are grouped by the subsystem or pathway that their identifiers have in BiGG, VMH, KEGG or MetaCyc, so a group may be only a fragment of its pathway.
The model names genes by KEGG entries, such as pala:CO695_09895. These are probably homologs, not this organism's own genes.

1. 2-(2'-methylthio)ethylmalate hydroxymutase, EC 5.4.4.-
   2-(2'-Methylthio)ethylmalate <-> 3-(2'-Methylthio)ethylmalate  (cytosol)
   Genes: pala:CO695_09895

2. 2-(3'-methylthio)heptylmalate hydroxymutase, EC 5.4.4.-
   2-(7'-Methylthio)heptylmalate <-> 3-(7'-Methylthio)heptylmalate  (cytosol)
   Genes: pala:CO695_09895

3. 2-(3'-methylthio)butylmalate hydroxymutase, EC 5.4.4.-
   2-(4'-Methylthio)butylmalate <-> 3-(4'-Methylthio)butylmalate  (cytosol)
   Genes: pala:CO695_09895

4. 2-(3'-methylthio)pentylmalate hydroxymutase, EC 5.4.4.-
   2-(5'-Methylthio)pentylmalate <-> 3-(5'-Methylthio)pentylmalate  (cytosol)
   Genes: pala:CO695_09895

5. 2-(3'-methylthio)hexylmalate hydroxymutase, EC 5.4.4.-
   2-(6'-Methylthio)hexylmalate <-> 3-(6'-Methylthio)hexylmalate  (cytosol)
   Genes: pala:CO695_09895

6. 2-(3'-methylthio)propylmalate hydroxymutase, EC 5.4.4.-
   2-(3'-Methylthio)propylmalate <-> 3-(3'-Methylthio)propylmalate  (cytosol)
   Genes: pala:CO695_09895

Subsystem: Glucosinolate biosynthesis